One subsystem of Model Exported from COBRA Toolbox (hongzhonglu/yeast_GEM_multi_omics_analysis), a genome-scale metabolic model of Saccharomyces cerevisiae S288C: 15 reactions and 20 genes.

1. deoxyribokinase
   2-deoxy-D-ribose + ATP -> 2-deoxy-D-ribose 5-phosphate + ADP + H+  (cytoplasm)
   Genes: RBK1 [YCR036W]

2. phosphoglucomutase
   D-glucose 6-phosphate <-> D-glucose 1-phosphate  (cytoplasm)
   Genes: PGM2 [YMR105C] or PGM1 [YKL127W]

3. phosphopentomutase
   alpha-D-ribose 1-phosphate(2-) <-> ribose-5-phosphate  (cytoplasm)
   Genes: PGM1 [YKL127W] or PGM2 [YMR105C] or PRM15 [YMR278W]

4. phosphoribosylpyrophosphate synthetase
   ATP + ribose-5-phosphate -> AMP + H+ + PRPP  (cytoplasm)
   Genes: (PRS1 [YKL181W] and PRS2 [YER099C]) or (PRS1 [YKL181W] and PRS3 [YHL011C]) or (PRS1 [YKL181W] and PRS4 [YBL068W]) or (PRS2 [YER099C] and PRS5 [YOL061W]) or (PRS4 [YBL068W] and PRS5 [YOL061W])

5. ribose-5-phosphate isomerase
   D-ribulose 5-phosphate <-> ribose-5-phosphate  (cytoplasm)
   Genes: RKI1 [YOR095C]

6. transketolase 1
   D-xylulose 5-phosphate + ribose-5-phosphate <-> glyceraldehyde 3-phosphate + sedoheptulose 7-phosphate  (cytoplasm)
   Genes: TKL2 [YBR117C] or TKL1 [YPR074C]

7. transaldolase
   glyceraldehyde 3-phosphate + sedoheptulose 7-phosphate <-> D-erythrose 4-phosphate + D-fructose 6-phosphate  (cytoplasm)
   Genes: NQM1 [YGR043C] or TAL1 [YLR354C]

8. transketolase 2
   D-erythrose 4-phosphate + D-xylulose 5-phosphate <-> D-fructose 6-phosphate + glyceraldehyde 3-phosphate  (cytoplasm)
   Genes: TKL2 [YBR117C] or TKL1 [YPR074C]

9. ribokinase
   ATP + D-ribose -> ADP + H+ + ribose-5-phosphate  (cytoplasm)
   Genes: RBK1 [YCR036W]
   Note: KEGG ID curated (PR #220)

10. D-Gluconate:NADP+ 5-oxidoreductase
   H+ + NADPH + 5-dehydro-D-gluconate -> NADP(+) + D-gluconate  (cytoplasm)

11. glucose 6-phosphate dehydrogenase
   D-glucose 6-phosphate + NADP(+) -> 6-O-phosphono-D-glucono-1,5-lactone + H+ + NADPH  (cytoplasm)
   Genes: ZWF1 [YNL241C]

12. 6-phosphogluconolactonase
   6-O-phosphono-D-glucono-1,5-lactone + H2O -> 6-phospho-D-gluconate + H+  (cytoplasm)
   Genes: SOL4 [YGR248W] or SOL3 [YHR163W]

13. phosphogluconate dehydrogenase
   6-phospho-D-gluconate + NADP(+) -> carbon dioxide + D-ribulose 5-phosphate + NADPH  (cytoplasm)
   Genes: GND2 [YGR256W] or GND1 [YHR183W]

14. ribulose 5-phosphate 3-epimerase
   D-ribulose 5-phosphate <-> D-xylulose 5-phosphate  (cytoplasm)
   Genes: RPE1 [YJL121C]

15. 6-phosphogluconate phosphatase
   6-phospho-D-gluconate + H2O -> phosphate + D-gluconate  (cytoplasm)
   Note: metabolites observed in metabolomics data (PR #156) | model.S(610,3928) curated (PR #222)

Subsystem: Pentose phosphate pathway